2-Oxocarboxylic acid metabolism - Ectothiorhodospiraceae bacterium BW-2
KEGG pathway ebx01210
Organism: Ectothiorhodospiraceae bacterium BW-2 (Prokaryotes > Bacteria > other Gammaproteobacteria > unclassified Ectothiorhodospiraceae)
The steps and any description are KEGG's general ones. This genome's genes are matched to them by orthology.
Only part of this genome's gene assignments is listed here.
Class: Pathway map

## Valine/isoleucine biosynthesis, pyruvate => valine / 2-oxobutanoate => isoleucine (module M00019, complete in this genome)
1. Pyruvate => (S)-2-Acetolactate. (S)-2-Acetolactate + CO2 <=> 2 Pyruvate (R00226, EC 2.2.1.6). Catalysed by acetolactate synthase I/III small subunit: ilvN (D5085_05610).
2. (S)-2-Acetolactate <=> 3-Hydroxy-3-methyl-2-oxobutanoic acid (R05071, EC 1.1.1.86). Catalysed by ketol-acid reductoisomerase: ilvC (D5085_05605).
3. 3-Hydroxy-3-methyl-2-oxobutanoic acid => (R)-2,3-Dihydroxy-3-methylbutanoate. (R)-2,3-Dihydroxy-3-methylbutanoate + NADP+ <=> 3-Hydroxy-3-methyl-2-oxobutanoic acid + NADPH + H+ (R04440, EC 1.1.1.86). Catalysed by ketol-acid reductoisomerase: ilvC.
- Alternative to steps 2-3: (S)-2-Acetolactate => (R)-2,3-Dihydroxy-3-methylbutanoate. (R)-2,3-Dihydroxy-3-methylbutanoate + NADP+ <=> (S)-2-Acetolactate + NADPH + H+ (R04439, EC 1.1.1.86). Catalysed by ketol-acid reductoisomerase: ilvC.
4. (R)-2,3-Dihydroxy-3-methylbutanoate => 3-Methyl-2-oxobutanoic acid. Reaction R04441.
5. 3-Methyl-2-oxobutanoic acid <=> L-Valine. Reaction R01214.
6. New starting compound: 2-Oxobutanoate => (S)-2-Aceto-2-hydroxybutanoate. Pyruvate + 2-Oxobutanoate <=> (S)-2-Aceto-2-hydroxybutanoate + CO2 (R08648, EC 2.2.1.6). Catalysed by acetolactate synthase I/III small subunit: ilvN.
7. (S)-2-Aceto-2-hydroxybutanoate <=> (R)-3-Hydroxy-3-methyl-2-oxopentanoate (R05069, EC 1.1.1.86). Catalysed by ketol-acid reductoisomerase: ilvC.
8. (R)-3-Hydroxy-3-methyl-2-oxopentanoate => (R)-2,3-Dihydroxy-3-methylpentanoate. (R)-2,3-Dihydroxy-3-methylpentanoate + NADP+ <=> (R)-3-Hydroxy-3-methyl-2-oxopentanoate + NADPH + H+ (R05068, EC 1.1.1.86). Catalysed by ketol-acid reductoisomerase: ilvC.
9. (R)-2,3-Dihydroxy-3-methylpentanoate => (S)-3-Methyl-2-oxopentanoic acid. Reaction R05070.
10. (S)-3-Methyl-2-oxopentanoic acid <=> L-Isoleucine. Reaction R02199.

## Leucine biosynthesis, 2-oxoisovalerate => 2-oxoisocaproate (module M00432, complete in this genome)
1. 3-Methyl-2-oxobutanoic acid + Acetyl-CoA => alpha-Isopropylmalate. Reaction R01213.
2. alpha-Isopropylmalate => (2R,3S)-3-Isopropylmalate. alpha-Isopropylmalate <=> 2-Isopropylmaleate + H2O (R03968, EC 4.2.1.33). Catalysed by 3-isopropylmalate/(R)-2-methylmalate dehydratase large subunit: leuC (D5085_14070); 3-isopropylmalate/(R)-2-methylmalate dehydratase small subunit: leuD (D5085_14075). Then: (2R,3S)-3-Isopropylmalate <=> 2-Isopropylmaleate + H2O (R04001, EC 4.2.1.33). Catalysed by 3-isopropylmalate/(R)-2-methylmalate dehydratase large subunit: leuC; 3-isopropylmalate/(R)-2-methylmalate dehydratase small subunit: leuD.
3. (2R,3S)-3-Isopropylmalate => 4-Methyl-2-oxopentanoate. (2R,3S)-3-Isopropylmalate + NAD+ <=> (2S)-2-Isopropyl-3-oxosuccinate + NADH + H+ (R04426, EC 1.1.1.85). Catalysed by 3-isopropylmalate dehydrogenase: leuB (D5085_14080). Then: 4-Methyl-2-oxopentanoate + CO2 <=> (2S)-2-Isopropyl-3-oxosuccinate (R01652). Non-enzymatic.

## Isoleucine biosynthesis, pyruvate => 2-oxobutanoate (module M00535, partly present)
1. Pyruvate => (R)-2-Methylmalate. Reaction R07399.
2. (R)-2-Methylmalate => 2-Methylmaleate. (R)-2-Methylmalate <=> 2-Methylmaleate + H2O (R03896, EC 4.2.1.35). Catalysed by 3-isopropylmalate/(R)-2-methylmalate dehydratase large subunit: leuC; 3-isopropylmalate/(R)-2-methylmalate dehydratase small subunit: leuD.
3. 2-Methylmaleate => D-erythro-3-Methylmalate. 2-Methylmaleate + H2O <=> D-erythro-3-Methylmalate (R03898, EC 4.2.1.35). Catalysed by 3-isopropylmalate/(R)-2-methylmalate dehydratase large subunit: leuC; 3-isopropylmalate/(R)-2-methylmalate dehydratase small subunit: leuD.
4. D-erythro-3-Methylmalate => 2-Oxobutanoate. 2-Oxobutanoate + CO2 + NADH + H+ <=> D-erythro-3-Methylmalate + NAD+ (R00994, EC 1.1.1.85). Catalysed by 3-isopropylmalate dehydrogenase: leuB.

## Further reactions
- N-Acetyl-L-glutamate => N-Acetyl-L-glutamate 5-phosphate. ATP + N-Acetyl-L-glutamate <=> ADP + N-Acetyl-L-glutamate 5-phosphate (R02649, EC 2.7.2.8). Catalysed by acetylglutamate kinase: argB (D5085_17205).
- 4-Phospho-L-aspartate => L-Aspartate 4-semialdehyde. L-Aspartate 4-semialdehyde + Orthophosphate + NADP+ <=> 4-Phospho-L-aspartate + NADPH + H+ (R02291, EC 1.2.1.11). Catalysed by aspartate-semialdehyde dehydrogenase: asd (D5085_14085).
- 2-Oxoglutarate => Succinyl-CoA. 2-Oxoglutarate + CoA + NAD+ <=> Succinyl-CoA + CO2 + NADH + H+ (R08549, EC 1.2.1.105). Catalysed by dihydrolipoyl dehydrogenase: lpdA (D5085_09890); 2-oxoglutarate dehydrogenase E2 component (dihydrolipoamide succinyltransferase): odhB (D5085_09885).
- 2-Oxoadipate => Glutaryl-CoA. 2-Oxoadipate + CoA + NAD+ <=> Glutaryl-CoA + CO2 + NADH + H+ (R01933, EC 1.2.1.-). Catalysed by dihydrolipoyl dehydrogenase: lpdA; 2-oxoglutarate dehydrogenase E2 component (dihydrolipoamide succinyltransferase): odhB.
- Pyruvate => Acetyl-CoA. Pyruvate + CoA + NAD+ <=> Acetyl-CoA + CO2 + NADH + H+ (R00209, EC 1.2.1.104). Catalysed by pyruvate dehydrogenase E1 component subunit alpha: pdhA (D5085_16645); dihydrolipoyl dehydrogenase: lpdA.
- Pyruvate => Acetyl-CoA. 2 Reduced ferredoxin + Acetyl-CoA + CO2 + 2 H+ <=> 2 Oxidized ferredoxin + Pyruvate + CoA (R01196, EC 1.2.7.1). Catalysed by pyruvate ferredoxin oxidoreductase alpha subunit: porA (D5085_04445); pyruvate ferredoxin oxidoreductase gamma subunit: D5085_04450.
- 3-Methyl-2-oxobutanoic acid => 2-Methylpropanoyl-CoA. 3-Methyl-2-oxobutanoic acid + CoA + NAD+ <=> 2-Methylpropanoyl-CoA + CO2 + NADH + H+ (R01210, EC 1.2.1.25). Catalysed by dihydrolipoyl dehydrogenase: lpdA.
- 2-Oxobutanoate => Propanoyl-CoA. 2 Oxidized ferredoxin + 2-Oxobutanoate + CoA <=> 2 Reduced ferredoxin + Propanoyl-CoA + CO2 + 2 H+ (R01199, EC 1.2.7.1). Catalysed by pyruvate ferredoxin oxidoreductase alpha subunit: porA; pyruvate ferredoxin oxidoreductase gamma subunit: D5085_04450.
- (S)-3-Methyl-2-oxopentanoic acid => (S)-2-Methylbutanoyl-CoA. (S)-3-Methyl-2-oxopentanoic acid + CoA + NAD+ <=> (S)-2-Methylbutanoyl-CoA + CO2 + NADH + H+ (R03171, EC 1.2.1.25). Catalysed by dihydrolipoyl dehydrogenase: lpdA.
- alpha-Isopropylmalate => (2R,3S)-3-Isopropylmalate. (2R,3S)-3-Isopropylmalate <=> alpha-Isopropylmalate (R10170, EC 4.2.1.33). Catalysed by 3-isopropylmalate/(R)-2-methylmalate dehydratase large subunit: leuC; 3-isopropylmalate/(R)-2-methylmalate dehydratase small subunit: leuD.
- (2R,3S)-3-Isopropylmalate => 4-Methyl-2-oxopentanoate. (2R,3S)-3-Isopropylmalate + NAD+ <=> 4-Methyl-2-oxopentanoate + CO2 + NADH + H+ (R10052, EC 1.1.1.85). Catalysed by 3-isopropylmalate dehydrogenase: leuB.
- 4-Methyl-2-oxopentanoate => 3-Methylbutanoyl-CoA. 4-Methyl-2-oxopentanoate + CoA + NAD+ <=> 3-Methylbutanoyl-CoA + CO2 + NADH + H+ (R01651, EC 1.2.1.25). Catalysed by dihydrolipoyl dehydrogenase: lpdA.
- 2-(2'-Methylthio)ethylmalic acid <=> 3-(2'-Methylthio)ethylmalic acid (R08620, EC 4.2.1.170). Catalysed by 3-isopropylmalate/(R)-2-methylmalate dehydratase large subunit: leuC.
- 2-(3'-Methylthio)propylmalic acid <=> 3-(3'-Methylthio)propylmalic acid (R08624, EC 4.2.1.170). Catalysed by 3-isopropylmalate/(R)-2-methylmalate dehydratase large subunit: leuC.
- 2-(4'-Methylthio)butylmalic acid <=> 3-(4'-Methylthio)butylmalic acid (R08628, EC 4.2.1.170). Catalysed by 3-isopropylmalate/(R)-2-methylmalate dehydratase large subunit: leuC.
- 2-(5'-Methylthio)pentylmalic acid <=> 3-(5'-Methylthio)pentylmalic acid (R08634, EC 4.2.1.170). Catalysed by 3-isopropylmalate/(R)-2-methylmalate dehydratase large subunit: leuC.
- 2-(6'-Methylthio)hexylmalic acid <=> 3-(6'-Methylthio)hexylmalic acid (R08641, EC 4.2.1.170). Catalysed by 3-isopropylmalate/(R)-2-methylmalate dehydratase large subunit: leuC.
- 2-(7'-Methylthio)heptylmalic acid <=> 3-(7'-Methylthio)heptylmalic acid (R08645, EC 4.2.1.170). Catalysed by 3-isopropylmalate/(R)-2-methylmalate dehydratase large subunit: leuC.

## Modules complete in this genome
- Valine/isoleucine biosynthesis, pyruvate => valine / 2-oxobutanoate => isoleucine (M00019)
- Ornithine biosynthesis, glutamate => ornithine (M00028)
- Ectoine biosynthesis, aspartate => ectoine (M00033)
- Leucine biosynthesis, 2-oxoisovalerate => 2-oxoisocaproate (M00432)
